Xylene degradation in Streptococcus sobrinus
Subsystem of 1310.8 (emmamglass/PATHGENN), a genome-scale metabolic model of Streptococcus sobrinus. It holds 3 reactions and 3 genes.
The model file names no subsystems; reactions are grouped by the subsystem or pathway that their identifiers have in BiGG, VMH, KEGG or MetaCyc, so a group may be only a fragment of its pathway.
The model names genes by KEGG entries, such as ssob:DK181_05195. These are probably homologs, not this organism's own genes.

- 2-Hydroxy-5-methyl-cis,cis-muconate <-> 2-Oxo-5-methyl-cis-muconate in the cytosol. 2-Hydroxy-5-Methyl-Cis,Cis-Muconate 2-Oxo-5-Methyl-Cis-Muconate Isomerase (EC 5.3.2.-), encoded by ssob:DK181_05195.
- 4-Methylcatechol + O2 -> 2-Hydroxy-5-methyl-cis,cis-muconic semialdehyde + H+ in the cytosol. 4-Methylcatechol:oxygen 2,3-oxidoreductase(decyclizing) (EC 1.13.11.2), encoded by vao:FA707_07715 or ssob:DK181_04800.
- 3-Methylcatechol + O2 -> 2-Hydroxy-6-oxo-hept-2,4-dienoate + H+ in the cytosol. 3-Methylcatechol:oxygen 2,3-oxidoreductase(decyclizing) (EC 1.13.11.2), encoded by vao:FA707_07715 or ssob:DK181_04800.